# Cardiolipin Biosynthesis CL(22:5(7Z,10Z,13Z,16Z,19Z)/18:4(6Z,9Z,12Z,15Z)/22:5(7Z,10Z,13Z,16Z,19Z)/22:6(4Z,7Z,10Z,13Z,16Z,19Z)) (SMP0327527)

Organism: Mus musculus
Category: Metabolite Pathway / Metabolic

## Summary
Cardiolipin (CL) is an important component of the inner mitochondrial membrane where it constitutes about 20% of the total lipid composition. It is essential for the optimal function of numerous enzymes that are involved in mitochondrial energy metabolism (Wikipedia). Cardiolipin biosynthesis occurs mainly in the mitochondria, but there also exists an alternative synthesis route for CDP-diacylglycerol that takes place in the endoplasmic reticulum. This second route may supplement this pathway. All membrane-localized enzymes are coloured dark green in the image. First, dihydroxyacetone phosphate (or glycerone phosphate) from glycolysis is used by the cytosolic enzyme glycerol-3-phosphate dehydrogenase [NAD(+)] to synthesize sn-glycerol 3-phosphate. Second, the mitochondrial outer membrane enzyme glycerol-3-phosphate acyltransferase esterifies an acyl-group to the sn-1 position of sn-glycerol 3-phosphate to form 1-acyl-sn-glycerol 3-phosphate (lysophosphatidic acid or LPA). Third, the enzyme 1-acyl-sn-glycerol-3-phosphate acyltransferase converts LPA into phosphatidic acid (PA or 1,2-diacyl-sn-glycerol 3-phosphate) by esterifying an acyl-group to the sn-2 position of the glycerol backbone. PA is then transferred to the inner mitochondrial membrane to continue cardiolipin synthesis. Fourth, magnesium-dependent phosphatidate cytidylyltransferase catalyzes the conversion of PA into CDP-diacylglycerol. Fifth, CDP-diacylglycerol--glycerol-3-phosphate 3-phosphatidyltransferase synthesizes phosphatidylglycerophosphate (PGP). Sixth, phosphatidylglycerophosphatase and protein-tyrosine phosphatase dephosphorylates PGP to form phosphatidylglycerol (PG). Last, cardiolipin synthase catalyzes the synthesis of cardiolipin by transferring a phosphatidyl group from a second CDP-diacylglycerol to PG. It requires a divalent metal cation cofactor.

## References
PMID 3027100, PMID 3755721, PMID 3015943, PMID 1721057, PMID 16682971, PMID 16141072